Drug metabolism - other enzymes in an organism or community that the file does not name
Subsystem of workspaceFinalTests12thSep (franciscozorrilla/Chalmers-iGEM2018), a genome-scale metabolic model of an organism or community that the file does not name. It holds 3 reactions.

1. 5'-deoxy-5-fluorocytidine aminohydrolase (R08221), EC 3.5.4.5
   H2O + 5'-Deoxy-5-fluorocytidine => Ammonium + 5'-Deoxy-5-fluorouridine  (system)

2. ATP:5-fluorouridine 5'-phosphotransferase (R08232), EC 2.7.1.48
   ATP + 5-Fluorouridine => ADP + 5-Fluorouridine monophosphate  (system)

3. 6-thioxanthine 5'-monophosphate:L-glutamine amido-ligase (R08244), EC 6.3.5.2
   ATP + L-Glutamine + H2O + 6-Thioxanthine 5'-monophosphate => AMP + L-Glutamate + Diphosphate + 6-Thioguanosine monophosphate  (system)